Vitamin A metabolism in Campylobacter jejuni subsp jejuni P110B
Subsystem of AGORA2 Campylobacter jejuni subsp jejuni P110B, a genome-scale metabolic model of Campylobacter jejuni subsp jejuni P110B, version 2.01. It holds 4 reactions and 5 genes.

reaction | equation | compartment | EC | gene rule | PMID
RDH1: Retinol Dehydrogenase (All-Trans) | NAD+ + All-trans-Retinol <=> H+ + NADH + All-trans-Retinal | cytosol | 1.1.1.1, 1.1.1.105 | CJJP110B_RS0107715 or WP_002864264.1 | -
RETI1: Retinol Isomerase (11-Cis) | All-trans-Retinol <=> 11-cis-retinol | cytosol | 5.2.1.7 | WP_002871985.1 | -
HMR_6671: Long-Chain-Alcohol O-Fatty-Acyltransferase | Palmitoyl-CoA (n-C16:0CoA) + 11-cis-retinol <=> 11-Cis-Retinyl-Palmitate + CoA | cytosol | 2.3.1.75, 2.3.1.76, 2.3.1.135 | CJJP110B_RS0106205 or WP_019260300.1 | -
RTNLAT: Acyl-CoA:retinol O-acyltransferase | Acyl coenzyme A + All-trans-Retinol <=> Retinyl Ester + CoA + H+ | cytosol | - | WP_019260300.1 or CJJP110B_RS0106205 | -

Genes: CJJP110B_RS0106205, WP_019260300.1, CJJP110B_RS0107715, WP_002864264.1, WP_002871985.1